# Metabolic pathways - Fusobacterium watanabei (part 3 of 3)
KEGG pathway fwt01100
Organism: Fusobacterium watanabei (Prokaryotes > Bacteria > Fusobacteriota > Fusobacterium)
The steps and any description are KEGG's general ones. This genome's genes are matched to them by orthology.
Only part of this genome's gene assignments is listed here.

[Further reactions]
* GTP <=> Guanosine 3'-diphosphate 5'-triphosphate. ATP + GTP <=> AMP + Guanosine 3'-diphosphate 5'-triphosphate (R00429, EC 2.7.6.5). Catalysed by GTP diphosphokinase / guanosine-3',5'-bis(diphosphate) 3'-diphosphatase: spoT (CCUG74246_03820); GTP pyrophosphokinase: yjbM (CCUG74246_07540).
* Guanosine 3'-diphosphate 5'-triphosphate <=> Guanosine 3',5'-bis(diphosphate). Guanosine 3'-diphosphate 5'-triphosphate + H2O <=> Guanosine 3',5'-bis(diphosphate) + Orthophosphate (R03409, EC 3.6.1.11, 3.6.1.40). Catalysed by exopolyphosphatase / guanosine-5'-triphosphate,3'-diphosphate pyrophosphatase: aroB (CCUG74246_07265).
* Guanosine 3',5'-bis(diphosphate) <=> GDP. Guanosine 3',5'-bis(diphosphate) + H2O <=> GDP + Diphosphate (R00336, EC 3.1.7.2). Catalysed by GTP diphosphokinase / guanosine-3',5'-bis(diphosphate) 3'-diphosphatase: spoT.
* GDP <=> GTP. GTP + Pyruvate <=> GDP + Phosphoenolpyruvate (R00430, EC 2.7.1.40). Catalysed by pyruvate kinase: pykF.
* Guanine <=> GMP. GMP + Diphosphate <=> Guanine + 5-Phospho-alpha-D-ribose 1-diphosphate (R01229, EC 2.4.2.8). Catalysed by hypoxanthine phosphoribosyltransferase: hpt (CCUG74246_05785).
* Xanthine <=> Xanthosine 5'-phosphate. Xanthosine 5'-phosphate + Diphosphate <=> Xanthine + 5-Phospho-alpha-D-ribose 1-diphosphate (R02142, EC 2.4.2.8). Catalysed by hypoxanthine phosphoribosyltransferase: hpt.
* Xanthosine <=> Xanthine. Xanthosine + Orthophosphate <=> Xanthine + alpha-D-Ribose 1-phosphate (R02297, EC 2.4.2.1). Catalysed by purine-nucleoside phosphorylase: deoD.
* Deoxyguanosine <=> Guanine. Deoxyguanosine + Orthophosphate <=> Guanine + 2-Deoxy-D-ribose 1-phosphate (R01969, EC 2.4.2.1). Catalysed by purine-nucleoside phosphorylase: deoD.
* GTP <=> dGTP. GTP + Formate <=> dGTP + CO2 + H2O (R11633, EC 1.1.98.6). Catalysed by ribonucleoside-triphosphate reductase (formate): nrdD (CCUG74246_05660).
* Folinic acid <=> 5,10-Methenyltetrahydrofolate. ATP + Folinic acid + H+ <=> ADP + Orthophosphate + 5,10-Methenyltetrahydrofolate (R02301, EC 6.3.3.2). Catalysed by 5-formyltetrahydrofolate cyclo-ligase: fAU1 (CCUG74246_07395).
* Tetrahydrofolate <=> 10-Formyltetrahydrofolate. L-Methionyl-tRNA + 10-Formyltetrahydrofolate <=> Tetrahydrofolate + N-Formylmethionyl-tRNA (R03940, EC 2.1.2.9). Catalysed by methionyl-tRNA formyltransferase: fmt (CCUG74246_03785).
* Tetrahydrofolate <=> 5,10-Methenyltetrahydrofolate. 5'-Phosphoribosylglycinamide + 5,10-Methenyltetrahydrofolate + H2O <=> 5'-Phosphoribosyl-N-formylglycinamide + Tetrahydrofolate (R04326, EC 2.1.2.2). Catalysed by phosphoribosylglycinamide formyltransferase 1: purN.
* Adenosine <=> Adenine. Adenosine + Orthophosphate <=> Adenine + alpha-D-Ribose 1-phosphate (R01561, EC 2.4.2.1). Catalysed by purine-nucleoside phosphorylase: deoD.
* AMP <=> Adenine. AMP + Diphosphate <=> Adenine + 5-Phospho-alpha-D-ribose 1-diphosphate (R00190, EC 2.4.2.7). Catalysed by adenine phosphoribosyltransferase: apt (CCUG74246_03815).
* dATP <=> dADP. dATP + Pyruvate <=> dADP + Phosphoenolpyruvate (R01138, EC 2.7.1.40). Catalysed by pyruvate kinase: pykF.
* Deoxyadenosine <=> Adenine. Deoxyadenosine + Orthophosphate <=> Adenine + 2-Deoxy-D-ribose 1-phosphate (R02557, EC 2.4.2.1). Catalysed by purine-nucleoside phosphorylase: deoD.
* ATP <=> dATP. ATP + Formate <=> dATP + CO2 + H2O (R11634, EC 1.1.98.6). Catalysed by ribonucleoside-triphosphate reductase (formate): nrdD.
* Hydrogen sulfide <=> Sulfur. Hydrogen sulfide + NAD+ <=> Sulfur + NADH + H+ (R10419, EC 1.8.1.18). Catalysed by CoA-dependent NAD(P)H sulfur oxidoreductase: cdr (CCUG74246_08685).
* Hydrogen sulfide <=> Sulfur. Hydrogen sulfide + NADP+ <=> Sulfur + NADPH + H+ (R10438, EC 1.8.1.18). Catalysed by CoA-dependent NAD(P)H sulfur oxidoreductase: cdr.
* Cob(I)yrinate a,c diamide <=> Adenosyl cobyrinate a,c diamide. Cob(I)yrinate a,c diamide + ATP <=> Adenosyl cobyrinate a,c diamide + Triphosphate (R05220, EC 2.5.1.17). Catalysed by cob(I)alamin adenosyltransferase: pduO; cob(I)alamin adenosyltransferase: cobO.
* 1-(5'-Phosphoribosyl)-5-amino-4-imidazolecarboxamide <=> 5-Amino-4-imidazolecarboxyamide. 1-(5'-Phosphoribosyl)-5-amino-4-imidazolecarboxamide + Diphosphate <=> 5-Amino-4-imidazolecarboxyamide + 5-Phospho-alpha-D-ribose 1-diphosphate (R04378, EC 2.4.2.7). Catalysed by adenine phosphoribosyltransferase: apt.
* Hypoxanthine <=> Deoxyinosine. Deoxyinosine + Orthophosphate <=> Hypoxanthine + 2-Deoxy-D-ribose 1-phosphate (R02748, EC 2.4.2.1). Catalysed by purine-nucleoside phosphorylase: deoD.
* IMP <=> Hypoxanthine. IMP + Diphosphate <=> Hypoxanthine + 5-Phospho-alpha-D-ribose 1-diphosphate (R01132, EC 2.4.2.8). Catalysed by hypoxanthine phosphoribosyltransferase: hpt.
* 2-Oxobutanoate <=> Propanoyl-CoA. 2-Oxobutanoate + CoA <=> Propanoyl-CoA + Formate (R06987, EC 2.3.1.54). Catalysed by formate C-acetyltransferase: pflB.
* D-Fructose 1-phosphate <=> Glycerone phosphate. D-Fructose 1-phosphate <=> Glycerone phosphate + D-Glyceraldehyde (R02568, EC 4.1.2.13). Catalysed by fructose-bisphosphate aldolase, class I: fda.
* D-Fructose 1-phosphate <=> D-Fructose 1,6-bisphosphate. ATP + D-Fructose 1-phosphate <=> ADP + D-Fructose 1,6-bisphosphate (R13203, EC 2.7.1.56). Catalysed by 1-phosphofructokinase: pfkB (CCUG74246_00300).
* beta-D-Glucose <=> beta-D-Glucose 6-phosphate. ATP + beta-D-Glucose <=> ADP + beta-D-Glucose 6-phosphate (R01600, EC 2.7.1.2). Catalysed by glucokinase: nagC.
* alpha-D-Glucose 6-phosphate <=> alpha-D-Glucose. Protein N(pi)-phospho-L-histidine + D-Glucose <=> Protein histidine + alpha-D-Glucose 6-phosphate (R02738, EC 2.7.1.199). Catalysed by sugar PTS system EIIA component: nagE (CCUG74246_07480).
* CTP <=> CMP. CTP + H2O <=> CMP + Diphosphate (R00515, EC 3.6.1.-). Catalysed by nucleoside triphosphate pyrophosphatase: maf (CCUG74246_06795).
* CDP <=> CMP. ATP + CMP <=> ADP + CDP (R00512, EC 2.7.4.25). Catalysed by CMP/dCMP kinase: cmk (CCUG74246_01105).
* dUDP <=> dUMP. ATP + dUMP <=> ADP + dUDP (R02098, EC 2.7.4.9). Catalysed by dTMP kinase: tmk.
* dUMP <=> dCMP. dCMP + H2O <=> dUMP + Ammonia (R01663, EC 3.5.4.12). Catalysed by dCMP deaminase: comEB (CCUG74246_01050).
* dUTP <=> UTP. UTP + Formate <=> dUTP + CO2 + H2O (R11635, EC 1.1.98.6). Catalysed by ribonucleoside-triphosphate reductase (formate): nrdD.
* CTP <=> dCTP. CTP + Formate <=> dCTP + CO2 + H2O (R11636, EC 1.1.98.6). Catalysed by ribonucleoside-triphosphate reductase (formate): nrdD.
* L-Lysine <=> (3S)-3,6-Diaminohexanoate (R00461, EC 5.4.3.2). Catalysed by lysine 2,3-aminomutase: ablA (CCUG74246_00915).
* (3S,5S)-3,5-Diaminohexanoate <=> (S)-5-Amino-3-oxohexanoic acid. (3S,5S)-3,5-Diaminohexanoate + H2O + NAD+ <=> (S)-5-Amino-3-oxohexanoic acid + Ammonia + NADH + H+ (R03349, EC 1.4.1.11). Catalysed by L-erythro-3,5-diaminohexanoate dehydrogenase: kdd (CCUG74246_00920).
* (S)-5-Amino-3-oxohexanoic acid <=> L-3-Aminobutyryl-CoA. (S)-5-Amino-3-oxohexanoic acid + Acetyl-CoA <=> L-3-Aminobutyryl-CoA + Acetoacetate (R10564, EC 2.3.1.247). Catalysed by 3-keto-5-aminohexanoate cleavage enzyme: kce (CCUG74246_00925).
* L-3-Aminobutyryl-CoA <=> Crotonoyl-CoA. L-3-Aminobutyryl-CoA <=> Crotonoyl-CoA + Ammonia (R03030, EC 4.3.1.14). Catalysed by 3-aminobutyryl-CoA ammonia-lyase: kal (CCUG74246_00930).
* Glutaconyl-1-CoA <=> Crotonoyl-CoA. Glutaconyl-1-CoA <=> Crotonoyl-CoA + CO2 (R03028, EC 1.3.8.6, 7.2.4.5). Catalysed by carboxybiotin decarboxylase: oadB.
* alpha-D-Ribose 1-phosphate <=> D-Ribose 5-phosphate (R01057, EC 5.4.2.2). Catalysed by phosphoglucomutase: manB.
* UMP <=> UTP. UTP + H2O <=> UMP + Diphosphate (R00662, EC 3.6.1.-). Catalysed by nucleoside triphosphate pyrophosphatase: maf.
* UMP <=> Uracil. UMP + Diphosphate <=> Uracil + 5-Phospho-alpha-D-ribose 1-diphosphate (R00966, EC 2.4.2.9). Catalysed by uracil phosphoribosyltransferase: upp (CCUG74246_08925); pyrimidine operon attenuation protein / uracil phosphoribosyltransferase: pyrR (CCUG74246_09205).
* meso-2,6-Diaminoheptanedioate <=> UDP-N-acetylmuramoyl-L-alanyl-gamma-D-glutamyl-meso-2,6-diaminopimelate. ATP + UDP-N-acetylmuramoyl-L-alanyl-D-glutamate + meso-2,6-Diaminoheptanedioate <=> ADP + Orthophosphate + UDP-N-acetylmuramoyl-L-alanyl-gamma-D-glutamyl-meso-2,6-diaminopimelate (R02788, EC 6.3.2.13). Catalysed by UDP-N-acetylmuramoyl-L-alanyl-D-glutamate--2,6-diaminopimelate ligase: murE (CCUG74246_04880).
* UDP-N-acetylmuramoyl-L-alanyl-gamma-D-glutamyl-meso-2,6-diaminopimelate <=> UDP-N-acetylmuramoyl-L-alanyl-D-glutamyl-6-carboxy-L-lysyl-D-alanyl-D-alanine. ATP + UDP-N-acetylmuramoyl-L-alanyl-gamma-D-glutamyl-meso-2,6-diaminopimelate + D-Alanyl-D-alanine <=> ADP + Orthophosphate + UDP-N-acetylmuramoyl-L-alanyl-D-glutamyl-6-carboxy-L-lysyl-D-alanyl-D-alanine (R04617, EC 6.3.2.10). Catalysed by UDP-N-acetylmuramoyl-tripeptide--D-alanyl-D-alanine ligase: gmhB (CCUG74246_03900).
* Undecaprenyl-diphospho-N-acetylmuramoyl-L-alanyl-D-glutamyl-meso-2,6-diaminopimeloyl-D-alanyl-D-alanine <=> Undecaprenyl-diphospho-N-acetylmuramoyl-(N-acetylglucosamine)-L-alanyl-D-glutamyl-meso-2,6-diaminopimeloyl-D-alanyl-D-alanine. Undecaprenyl-diphospho-N-acetylmuramoyl-L-alanyl-D-glutamyl-meso-2,6-diaminopimeloyl-D-alanyl-D-alanine + UDP-N-acetyl-alpha-D-glucosamine <=> Undecaprenyl-diphospho-N-acetylmuramoyl-(N-acetylglucosamine)-L-alanyl-D-glutamyl-meso-2,6-diaminopimeloyl-D-alanyl-D-alanine + UDP (R05032, EC 2.4.1.227). Catalysed by UDP-N-acetylglucosamine--N-acetylmuramyl-(pentapeptide) pyrophosphoryl-undecaprenol N-acetylglucosamine transferase: murG (CCUG74246_03915).
* D-Glucuronolactone <=> D-Glucarate. D-Glucuronolactone + NAD+ + 2 H2O <=> D-Glucarate + NADH + H+ (R02957, EC 1.2.1.3). Catalysed by aldehyde dehydrogenase (NAD+): adhE.
* Indole-3-acetaldehyde <=> Indole-3-acetate. Indole-3-acetaldehyde + NAD+ + H2O <=> Indole-3-acetate + NADH + H+ (R02678, EC 1.2.1.3). Catalysed by aldehyde dehydrogenase (NAD+): adhE.
* Nicotinate D-ribonucleotide <=> Nicotinate. Nicotinate D-ribonucleotide + Diphosphate + ADP + Orthophosphate <=> Nicotinate + 5-Phospho-alpha-D-ribose 1-diphosphate + ATP + H2O + H+ (R01724, EC 6.3.4.21). Catalysed by nicotinate phosphoribosyltransferase: pncB (CCUG74246_05310).
* Nicotinate D-ribonucleoside <=> Nicotinate. Nicotinate D-ribonucleoside + Orthophosphate <=> Nicotinate + alpha-D-Ribose 1-phosphate + H+ (R02295, EC 2.4.2.1). Catalysed by purine-nucleoside phosphorylase: deoD.
* NAD+ <=> Nicotinamide. NAD+ + Histone N6-acetyl-L-lysine + H2O <=> Nicotinamide + Histone-L-lysine + O-Acetyl-ADP-ribose + H+ (R10633, EC 2.3.1.286). Catalysed by NAD-dependent protein deacetylase/lipoamidase: cobB (CCUG74246_05530).
* NAD+ <=> Nicotinamide. NAD+ + Protein N6-acetyl-L-lysine + H2O <=> Nicotinamide + Protein lysine + O-Acetyl-ADP-ribose + H+ (R10634, EC 2.3.1.286). Catalysed by NAD-dependent protein deacetylase/lipoamidase: cobB.
* dGDP <=> dGTP. dGTP + Pyruvate <=> dGDP + Phosphoenolpyruvate (R01858, EC 2.7.1.40). Catalysed by pyruvate kinase: pykF.
* dCDP <=> dCMP. ATP + dCMP <=> ADP + dCDP (R01665, EC 2.7.4.25). Catalysed by CMP/dCMP kinase: cmk.
* dTTP <=> dTMP. dTTP + H2O <=> dTMP + Diphosphate (R11323, EC 3.6.1.-). Catalysed by nucleoside triphosphate pyrophosphatase: maf.
* 7,8-Diaminononanoate <=> 8-Amino-7-(carboxyamino)nonanoate. 7,8-Diaminononanoate + CO2 <=> 8-Amino-7-(carboxyamino)nonanoate (R12933, EC 6.3.3.3). Catalysed by dethiobiotin synthetase: bioD.
* Biotin <=> Biotinyl-5'-AMP. ATP + Biotin <=> Diphosphate + Biotinyl-5'-AMP (R01074, EC 6.3.4.15). Catalysed by BirA family transcriptional regulator, biotin operon repressor / biotin---[acetyl-CoA-carboxylase] ligase: birA2 (CCUG74246_03210).
* Biotinyl-5'-AMP <=> Holo-[carboxylase]. Biotinyl-5'-AMP + Apo-[carboxylase] <=> AMP + Holo-[carboxylase] (R05145, EC 6.3.4.15). Catalysed by BirA family transcriptional regulator, biotin operon repressor / biotin---[acetyl-CoA-carboxylase] ligase: birA2.
* Maltose <=> D-Glucose. Amylose + n D-Glucose <=> n Maltose (R05196, EC 2.4.1.25). Catalysed by 4-alpha-glucanotransferase: malQ.
* N-Acetylneuraminate <=> N-Acetyl-D-mannosamine. N-Acetylneuraminate <=> N-Acetyl-D-mannosamine + Pyruvate (R01811, EC 4.1.3.3). Catalysed by N-acetylneuraminate lyase: nanA (CCUG74246_03855).
* Propanoate <=> Propanoyl phosphate. ATP + Propanoate <=> ADP + Propanoyl phosphate (R01353, EC 2.7.2.1). Catalysed by acetate kinase: ackA.
* D-Tagatose 6-phosphate <=> D-Tagatose 1,6-bisphosphate. D-Tagatose 6-phosphate + ATP <=> D-Tagatose 1,6-bisphosphate + ADP (R03236, EC 2.7.1.11). Catalysed by 6-phosphofructokinase 1: pfkA.
* D-Tagatose 6-phosphate <=> D-Tagatose 1,6-bisphosphate. CTP + D-Tagatose 6-phosphate <=> CDP + D-Tagatose 1,6-bisphosphate (R03237, EC 2.7.1.11). Catalysed by 6-phosphofructokinase 1: pfkA.
* D-Tagatose 6-phosphate <=> D-Tagatose 1,6-bisphosphate. UTP + D-Tagatose 6-phosphate <=> UDP + D-Tagatose 1,6-bisphosphate (R03238, EC 2.7.1.11). Catalysed by 6-phosphofructokinase 1: pfkA.
* D-Tagatose 6-phosphate <=> D-Tagatose 1,6-bisphosphate. ITP + D-Tagatose 6-phosphate <=> IDP + D-Tagatose 1,6-bisphosphate (R03239, EC 2.7.1.11). Catalysed by 6-phosphofructokinase 1: pfkA.
* Glycerone <=> Glycerone phosphate. Phosphoenolpyruvate + Glycerone <=> Pyruvate + Glycerone phosphate (R01012, EC 2.7.1.121). Catalysed by phosphoenolpyruvate---glycerone phosphotransferase subunit DhaK: dhaK (CCUG74246_00785); phosphoenolpyruvate---glycerone phosphotransferase subunit DhaL: dhaL (CCUG74246_00790); phosphoenolpyruvate---glycerone phosphotransferase subunit DhaM: dhaM (CCUG74246_00795).
* 4-Aminobutyraldehyde <=> 4-Aminobutanoate. 4-Aminobutyraldehyde + NADP+ + H2O <=> 4-Aminobutanoate + NADPH + H+ (R01986, EC 1.2.1.3). Catalysed by aldehyde dehydrogenase (NAD+): adhE.
* 4-Aminobutyraldehyde <=> 4-Aminobutanoate. 4-Aminobutyraldehyde + NAD+ + H2O <=> 4-Aminobutanoate + NADH + H+ (R02549, EC 1.2.1.3). Catalysed by aldehyde dehydrogenase (NAD+): adhE.
* Putrescine <=> N-Acetylputrescine. Acetyl-CoA + Putrescine <=> CoA + N-Acetylputrescine (R01154, EC 2.3.1.57). Catalysed by diamine N-acetyltransferase: rimI (CCUG74246_08105).
* 3'-Phosphoadenylyl sulfate <=> Adenylyl sulfate. 3'-Phosphoadenylyl sulfate + H2O <=> Adenylyl sulfate + Orthophosphate (R00508, EC 3.1.3.7). Catalysed by bifunctional oligoribonuclease and PAP phosphatase NrnA: nrnA (CCUG74246_07895).
* sn-Glycerol 3-phosphate <=> Glycerone phosphate. sn-Glycerol 3-phosphate + NAD+ <=> Glycerone phosphate + NADH + H+ (R00842, EC 1.1.1.94). Catalysed by glycerol-3-phosphate dehydrogenase (NAD(P)+): gpsA (CCUG74246_07435).
* sn-Glycerol 3-phosphate <=> Glycerone phosphate. sn-Glycerol 3-phosphate + NADP+ <=> Glycerone phosphate + NADPH + H+ (R00844, EC 1.1.1.94). Catalysed by glycerol-3-phosphate dehydrogenase (NAD(P)+): gpsA.
* sn-Glycerol 3-phosphate <=> Glycerol. ATP + Glycerol <=> ADP + sn-Glycerol 3-phosphate (R00847, EC 2.7.1.30). Catalysed by glycerol kinase: glpK (CCUG74246_00780).
* sn-Glycerol 3-phosphate <=> Glycerone phosphate. sn-Glycerol 3-phosphate + FAD <=> Glycerone phosphate + FADH2 (R00848, EC 1.1.5.3). Catalysed by glycerol-3-phosphate dehydrogenase: nirB (CCUG74246_00465).
* N-Acetyl-D-glucosamine 6-phosphate <=> D-Glucosamine 6-phosphate. N-Acetyl-D-glucosamine 6-phosphate + H2O <=> D-Glucosamine 6-phosphate + Acetate (R02059, EC 3.5.1.25). Catalysed by N-acetylglucosamine-6-phosphate deacetylase: nagA (CCUG74246_08435).
* N-Acetyl-D-glucosamine 6-phosphate <=> N-Acetyl-D-mannosamine 6-phosphate (R02087, EC 5.1.3.9). Catalysed by N-acylglucosamine-6-phosphate 2-epimerase: nanE (CCUG74246_03850).
* CDP-diacylglycerol <=> Phosphatidylglycerophosphate. CDP-diacylglycerol + sn-Glycerol 3-phosphate <=> CMP + Phosphatidylglycerophosphate (R01801, EC 2.7.8.5). Catalysed by CDP-diacylglycerol---glycerol-3-phosphate 3-phosphatidyltransferase: pgsA (CCUG74246_01555).
* Phosphatidylglycerophosphate <=> Phosphatidylglycerol. Phosphatidylglycerophosphate + H2O <=> Phosphatidylglycerol + Orthophosphate (R02029, EC 3.1.3.27). Catalysed by phosphatidylglycerophosphatase A: pgpA (CCUG74246_03175).
* Cardiolipin <=> Phosphatidylglycerol. 2 Phosphatidylglycerol <=> Cardiolipin + Glycerol (R07390, EC 2.7.8.-). Catalysed by cardiolipin synthase A/B: cls (CCUG74246_07525).
* D-Glucose 6-phosphate <=> D-Glucose. ATP + D-Glucose <=> ADP + D-Glucose 6-phosphate (R00299, EC 2.7.1.2). Catalysed by glucokinase: nagC.
* D-Glucose 6-phosphate <=> D-Fructose 6-phosphate (R00771, EC 5.3.1.9). Catalysed by glucose-6-phosphate isomerase: pgi.
* Cys-Gly <=> Glycine + L-Cysteine. Cys-Gly + H2O <=> L-Cysteine + Glycine (R00899, EC 3.4.11.1, 3.4.13.-). Catalysed by leucyl aminopeptidase: pepB (CCUG74246_01080); dipeptidase D: pepD (CCUG74246_04675).
* R-S-Cysteinylglycine <=> S-Substituted L-cysteine. R-S-Cysteinylglycine + H2O <=> S-Substituted L-cysteine + Glycine (R04951, EC 3.4.11.1, 3.4.13.-). Catalysed by leucyl aminopeptidase: pepB; dipeptidase D: pepD.
* Glutathione disulfide <=> Glutathione. Hydrogen peroxide + 2 Glutathione <=> Glutathione disulfide + 2 H2O (R00274, EC 1.11.1.9). Catalysed by glutathione peroxidase: btuE (CCUG74246_01940).
* Peptide <=> L-Proline. Peptide + H2O <=> L-Proline + Peptide (R00135, EC 3.4.11.5). Catalysed by proline iminopeptidase: pip (CCUG74246_06760).
* L-Asparagine <=> L-Aspartate. ATP + L-Aspartate + Ammonia <=> AMP + Diphosphate + L-Asparagine (R00483, EC 6.3.1.1). Catalysed by aspartate--ammonia ligase: asnA (CCUG74246_06865).
* L-Asparagine <=> L-Aspartate. L-Asparagine + H2O <=> L-Aspartate + Ammonia (R00485, EC 3.5.1.1). Catalysed by L-asparaginase: ansA (CCUG74246_06755).
* ADP-ribose <=> D-Ribose 5-phosphate. ADP-ribose + H2O <=> AMP + D-Ribose 5-phosphate (R01054, EC 3.6.1.13, 3.6.1.-). Catalysed by ADP-ribose diphosphatase: yjhB (CCUG74246_07275).
* Cob(I)alamin <=> Cobamide coenzyme. ATP + Cob(I)alamin <=> Triphosphate + Cobamide coenzyme (R01492, EC 2.5.1.17). Catalysed by cob(I)alamin adenosyltransferase: pduO; cob(I)alamin adenosyltransferase: cobO.
* Butanoic acid <=> Butanoyl-CoA. Butanoyl-CoA + Acetate <=> Butanoic acid + Acetyl-CoA (R01179, EC 2.8.3.8). Catalysed by acetate CoA/acetoacetate CoA-transferase alpha subunit: atoD; acetate CoA/acetoacetate CoA-transferase beta subunit: atoA.
* Imidazole-4-acetaldehyde <=> Imidazole-4-acetate. Imidazole-4-acetaldehyde + NAD+ + H2O <=> Imidazole-4-acetate + NADH + H+ (R04065, EC 1.2.1.3). Catalysed by aldehyde dehydrogenase (NAD+): adhE.
* Nicotinamide-beta-riboside <=> Nicotinamide. Nicotinamide-beta-riboside + Orthophosphate <=> Nicotinamide + alpha-D-Ribose 1-phosphate (R02294, EC 2.4.2.1). Catalysed by purine-nucleoside phosphorylase: deoD.
* Nicotinamide D-ribonucleotide <=> NAD+. ATP + Nicotinamide D-ribonucleotide <=> Diphosphate + NAD+ (R00137, EC 2.7.7.18). Catalysed by nicotinate-nucleotide adenylyltransferase: nadD.
* Deoxyuridine <=> Uracil. Deoxyuridine + Orthophosphate <=> Uracil + 2-Deoxy-D-ribose 1-phosphate (R02484, EC 2.4.2.1). Catalysed by purine-nucleoside phosphorylase: deoD.
* beta-D-Fructose 6-phosphate <=> alpha-D-Glucose 6-phosphate. alpha-D-Glucose 6-phosphate <=> beta-D-Fructose 6-phosphate (R02740, EC 5.3.1.9). Catalysed by glucose-6-phosphate isomerase: pgi.
* UDP-N-acetylmuramoyl-L-alanine <=> UDP-N-acetylmuramoyl-L-alanyl-D-glutamate. ATP + UDP-N-acetylmuramoyl-L-alanine + D-Glutamate <=> ADP + Orthophosphate + UDP-N-acetylmuramoyl-L-alanyl-D-glutamate (R02783, EC 6.3.2.9). Catalysed by UDP-N-acetylmuramoylalanine--D-glutamate ligase: murD (CCUG74246_03910).
* UDP-N-acetylmuramoyl-L-alanyl-gamma-D-glutamyl-L-lysine <=> UDPMurNAc(oyl-L-Ala-D-gamma-Glu-L-Lys-D-Ala-D-Ala). ATP + UDP-N-acetylmuramoyl-L-alanyl-gamma-D-glutamyl-L-lysine + D-Alanyl-D-alanine <=> ADP + Orthophosphate + UDPMurNAc(oyl-L-Ala-D-gamma-Glu-L-Lys-D-Ala-D-Ala) (R04573, EC 6.3.2.10). Catalysed by UDP-N-acetylmuramoyl-tripeptide--D-alanyl-D-alanine ligase: gmhB.
* MurAc(oyl-L-Ala-D-gamma-Glu-L-Lys-D-Ala-D-Ala)-diphospho-undecaprenol <=> Undecaprenyl-diphospho-N-acetylmuramoyl-(N-acetylglucosamine)-L-alanyl-gamma-D-glutamyl-L-lysyl-D-alanyl-D-alanine. MurAc(oyl-L-Ala-D-gamma-Glu-L-Lys-D-Ala-D-Ala)-diphospho-undecaprenol + UDP-N-acetyl-alpha-D-glucosamine <=> Undecaprenyl-diphospho-N-acetylmuramoyl-(N-acetylglucosamine)-L-alanyl-gamma-D-glutamyl-L-lysyl-D-alanyl-D-alanine + UDP (R05662, EC 2.4.1.227). Catalysed by UDP-N-acetylglucosamine--N-acetylmuramyl-(pentapeptide) pyrophosphoryl-undecaprenol N-acetylglucosamine transferase: murG.
* 3-Mercaptolactate <=> Mercaptopyruvate. 3-Mercaptolactate + NAD+ <=> Mercaptopyruvate + NADH + H+ (R03104, EC 1.1.1.27). Catalysed by L-lactate dehydrogenase: ldh.
* 4-Trimethylammoniobutanal <=> 4-Trimethylammoniobutanoate. 4-Trimethylammoniobutanal + NAD+ + H2O <=> 4-Trimethylammoniobutanoate + NADH + H+ (R03283, EC 1.2.1.3). Catalysed by aldehyde dehydrogenase (NAD+): adhE.
* 2',3'-Cyclic AMP <=> 3'-AMP. 2',3'-Cyclic AMP + H2O <=> 3'-AMP (R03537, EC 3.1.4.16). Catalysed by 2',3'-cyclic-nucleotide 2'-phosphodiesterase: ymdB (CCUG74246_01120).
* 2',3'-Cyclic UMP <=> 3'-UMP. 2',3'-Cyclic UMP + H2O <=> 3'-UMP (R03538, EC 3.1.4.16). Catalysed by 2',3'-cyclic-nucleotide 2'-phosphodiesterase: ymdB.
* Carbamate <=> Carbamoyl phosphate. ATP + Carbamate <=> ADP + Carbamoyl phosphate (R01395, EC 6.3.5.5). Catalysed by carbamoyl-phosphate synthase large subunit: carB; carbamoyl-phosphate synthase small subunit: carA.
* D-Allose 6-phosphate <=> D-Allulose 6-phosphate (R09030, EC 5.3.1.6). Catalysed by ribose 5-phosphate isomerase B: rpiB.
* Glutaminyl-tRNA <=> L-Glutamyl-tRNA(Gln). Glutaminyl-tRNA + L-Glutamate + Orthophosphate + ADP <=> L-Glutamyl-tRNA(Gln) + L-Glutamine + ATP + H2O (R03905, EC 6.3.5.7). Catalysed by aspartyl-tRNA(Asn)/glutamyl-tRNA(Gln) amidotransferase subunit B: gatB (CCUG74246_06765); aspartyl-tRNA(Asn)/glutamyl-tRNA(Gln) amidotransferase subunit C: gatC (CCUG74246_06775).
* 2',3'-Cyclic CMP <=> 3'-CMP. 2',3'-Cyclic CMP + H2O <=> 3'-CMP (R03929, EC 3.1.4.16). Catalysed by 2',3'-cyclic-nucleotide 2'-phosphodiesterase: ymdB.
* 2-Hydroxyglutarate <=> 2-Hydroxyglutaryl-CoA. Acetyl-CoA + 2-Hydroxyglutarate <=> Acetate + 2-Hydroxyglutaryl-CoA (R04000, EC 2.8.3.12). Catalysed by glutaconate CoA-transferase, subunit A: atoD (CCUG74246_00360); glutaconate CoA-transferase, subunit B: atoA (CCUG74246_00355).
* 2-Methylbut-2-enoyl-CoA <=> (S)-2-Methylbutanoyl-CoA. (S)-2-Methylbutanoyl-CoA + Acceptor <=> 2-Methylbut-2-enoyl-CoA + Reduced acceptor (R03172, EC 1.3.8.1). Catalysed by butyryl-CoA dehydrogenase: caiA.
* 5-Hydroxyindoleacetaldehyde <=> 5-Hydroxyindoleacetate. 5-Hydroxyindoleacetaldehyde + NAD+ + H2O <=> 5-Hydroxyindoleacetate + H+ + NADH (R04903, EC 1.2.1.3). Catalysed by aldehyde dehydrogenase (NAD+): adhE.
* Selenohomocysteine <=> L-Selenomethionine. Selenohomocysteine + 5-Methyltetrahydropteroyltri-L-glutamate <=> L-Selenomethionine + Tetrahydropteroyltri-L-glutamate (R09365, EC 2.1.1.13). Catalysed by 5-methyltetrahydrofolate--homocysteine methyltransferase: metH1.
* 2',3'-Cyclic GMP <=> Guanosine 3'-phosphate. 2',3'-Cyclic GMP + H2O <=> Guanosine 3'-phosphate (R05135, EC 3.1.4.16). Catalysed by 2',3'-cyclic-nucleotide 2'-phosphodiesterase: ymdB.
* trans-3-Chloroacrylic acid <=> trans-3-Chloroallyl aldehyde. trans-3-Chloroallyl aldehyde + H2O <=> trans-3-Chloroacrylic acid + 2 H+ (R05237, EC 1.2.1.3). Catalysed by aldehyde dehydrogenase (NAD+): adhE.
* cis-3-Chloroacrylic acid <=> cis-3-Chloroallyl aldehyde. cis-3-Chloroallyl aldehyde + H2O <=> cis-3-Chloroacrylic acid + 2 H+ (R05238, EC 1.2.1.3). Catalysed by aldehyde dehydrogenase (NAD+): adhE.
* Chloroacetic acid <=> Chloroacetaldehyde. Chloroacetaldehyde + NAD+ + H2O <=> Chloroacetic acid + NADH + H+ (R05286, EC 1.2.1.3). Catalysed by aldehyde dehydrogenase (NAD+): adhE.
* Cobalt-precorrin 3 <=> Cobalt-precorrin 4. Cobalt-precorrin 3 + S-Adenosyl-L-methionine <=> Cobalt-precorrin 4 + S-Adenosyl-L-homocysteine (R05809, EC 2.1.1.131). Catalysed by precorrin-3B C17-methyltransferase / cobalt-factor III methyltransferase: cobJ.
* L-Allothreonine <=> Glycine. L-Allothreonine <=> Glycine + Acetaldehyde (R06171, EC 4.1.2.48). Catalysed by threonine aldolase: gLY1.
* Acyl-[acyl-carrier protein] <=> Acyl phosphate. Acyl-[acyl-carrier protein] + Orthophosphate <=> Acyl phosphate + Acyl-carrier protein (R12240, EC 2.3.1.274). Catalysed by phosphate acyltransferase: plsX (CCUG74246_00610).
* Acyl-[acyl-carrier protein] + Malonyl-[acyl-carrier protein] <=> 3-Oxoacyl-[acyl-carrier protein] + CO2 + Acyl-carrier protein (R02768, EC 2.3.1.179). Catalysed by 3-oxoacyl-[acyl-carrier-protein] synthase II: fabF.

[Other genes on the map]
* atpB (CCUG74246_05235): F0F1 ATP synthase subunit A [K02108]
* atpE (CCUG74246_05240): F-type H+-transporting ATPase subunit c [K02110]
* atpA (CCUG74246_05255): F-type H+/Na+-transporting ATPase subunit alpha [K02111; EC 7.1.2.2, 7.2.2.1]
* atpD (CCUG74246_05265): F-type H+/Na+-transporting ATPase subunit beta [K02112; EC 7.1.2.2, 7.2.2.1]
* atpH (CCUG74246_05250): F-type H+-transporting ATPase subunit delta [K02113]
* atpC (CCUG74246_05270): F-type H+-transporting ATPase subunit epsilon [K02114]
* atpG (CCUG74246_05260): F-type H+-transporting ATPase subunit gamma [K02115]
* atpB (CCUG74246_01675): V/A-type H+/Na+-transporting ATPase subunit B [K02118]
* atpD (CCUG74246_01670): V/A-type H+/Na+-transporting ATPase subunit D [K02120]
* ntpI (CCUG74246_01705): V/A-type H+/Na+-transporting ATPase subunit I [K02123]
* mrcB (CCUG74246_08175): penicillin-binding protein 1A [K05366; EC 2.4.99.28, 3.4.16.4]
* pbpC (CCUG74246_05930): penicillin-binding protein 1C [K05367; EC 2.4.99.28]
* mrdA (CCUG74246_04330): penicillin-binding protein 2 [K05515; EC 3.4.16.4]

[Modules complete in this genome]
* CMP-KDO biosynthesis, ribulose-5P => CMP-KDO (M00063)
* Gluconeogenesis, oxaloacetate => fructose-6P (M00003)
* PRPP biosynthesis, ribose-5P => PRPP (M00005)
* Glycolysis (Embden-Meyerhof pathway), glucose => pyruvate (M00001)
* Coenzyme A biosynthesis, pantothenate => CoA (M00120)
* Cobalamin biosynthesis, cobyrinate a,c-diamide => cobalamin (M00122)
* Biotin biosynthesis, pimeloyl-ACP/CoA => biotin (M00123)
* UDP-Glc biosynthesis, Glc => UDP-Glc (M00549)
* UDP-Gal biosynthesis, Gal => UDP-Gal (M00554)
* F-type ATPase, prokaryotes and chloroplasts (M00157)
* Phosphate acetyltransferase-acetate kinase pathway, acetyl-CoA => acetate (M00579)
* Fatty acid biosynthesis, elongation (M00083)
* Phosphatidylethanolamine (PE) biosynthesis, PA => PS => PE (M00093)
* Glycogen biosynthesis, glucose-1P => glycogen/starch (M00854)
* UDP-GlcNAc biosynthesis, prokaryotes, Fru-6P => UDP-GlcNAc (M00909)
* UDP-MurNAc biosynthesis, Fru-6P => UDP-MurNAc (M00995)
* Sulfur reduction, sulfur => sulfide (M00986)
